AGORA2 Enterococcus faecium E2560: Glutamate metabolism
Organism: Enterococcus faecium E2560
5 reactions and 5 genes.

1. glutamate racemase, EC 5.1.1.3
   D-Glutamate <=> L-glutamate  (cytosol)
   Genes: 1138933.3.895.peg
   MetaNetX MNXR31606

2. L-Alanine Transaminase, EC 2.6.1.2
   2-Oxoglutarate + L-alanine <=> L-glutamate + Pyruvate  (cytosol)
   Genes: 1138933.3.1011.peg
   Rhea 19456; KEGG R00258; MetaNetX MNXR95698

3. Glutamine Synthetase, EC 6.3.1.2
   ATP + L-glutamate + Ammonium => ADP + L-glutamine + H+ + phosphate  (cytosol)
   Genes: 1138933.3.1815_18.peg
   Rhea 16172; KEGG R00253; MetaNetX MNXR100024

4. glutaminase, EC 1.4.1.13, 1.4.7.1, 3.5.1.2, 3.5.1.38, 4.3.3.6, 6.3.4.2, 6.3.5.2, 6.3.5.4, 6.3.5.5
   L-glutamine + H2O => L-glutamate + Ammonium  (cytosol)
   Genes: 1138933.3.715.peg
   Rhea 15892; KEGG R00256; MetaNetX MNXR100030

5. glutamate dehydrogenase (NADP), EC 1.4.1.4
   L-glutamate + H2O + NADP+ <=> 2-Oxoglutarate + H+ + NADPH + Ammonium  (cytosol)
   Genes: 1138933.3.443_8.peg
   MetaNetX MNXR82980

Genes: 1138933.3.1011.peg, 1138933.3.1815_18.peg, 1138933.3.443_8.peg, 1138933.3.715.peg, 1138933.3.895.peg